iYL1228 strain model KP9722: Pentose Phosphate Pathway
Organism: Klebsiella pneumoniae strain KP9722
10 reactions and 12 genes.

1. Glucose 6-phosphate dehydrogenase, EC 1.1.1.363, 1.1.1.49
   D-Glucose 6-phosphate + NADP+ <-> 6-phospho-D-glucono-1,5-lactone + H+ + NADPH  (cytosol)
   Genes: zwf

2. 6-phosphogluconolactonase, EC 3.1.1.31
   6-phospho-D-glucono-1,5-lactone + H2O -> 6-Phospho-D-gluconate + H+  (cytosol)
   Genes: ybhE

3. 6-phosphogluconate dehydratase, EC 4.2.1.12
   6-Phospho-D-gluconate -> 2-Dehydro-3-deoxy-D-gluconate 6-phosphate + H2O  (cytosol)
   Genes: edd

4. 2-dehydro-3-deoxy-phosphogluconate aldolase, EC 4.1.2.14, 4.1.2.55
   2-Dehydro-3-deoxy-D-gluconate 6-phosphate -> Glyceraldehyde 3-phosphate + Pyruvate  (cytosol)
   Genes: eda

5. Transaldolase, EC 2.2.1.2
   Glyceraldehyde 3-phosphate + Sedoheptulose 7-phosphate <-> D-Erythrose 4-phosphate + D-Fructose 6-phosphate  (cytosol)
   Genes: talA or talA or talB

6. Transketolase, EC 2.2.1.1
   D-Erythrose 4-phosphate + D-Xylulose 5-phosphate <-> D-Fructose 6-phosphate + Glyceraldehyde 3-phosphate  (cytosol)
   Genes: tktB or tktA or tktA

7. Transketolase, EC 2.2.1.1
   Alpha-D-Ribose 5-phosphate + D-Xylulose 5-phosphate <-> Glyceraldehyde 3-phosphate + Sedoheptulose 7-phosphate  (cytosol)
   Genes: tktA or tktA or tktB

8. Phosphogluconate dehydrogenase, EC 1.1.1.351, 1.1.1.44
   6-Phospho-D-gluconate + NADP+ -> CO2 + NADPH + D-Ribulose 5-phosphate  (cytosol)
   Genes: gnd

9. Ribulose 5-phosphate 3-epimerase, EC 5.1.3.1
   D-Ribulose 5-phosphate <-> D-Xylulose 5-phosphate  (cytosol)
   Genes: rpe

10. Ribose-5-phosphate isomerase, EC 5.3.1.6
   Alpha-D-Ribose 5-phosphate <-> D-Ribulose 5-phosphate  (cytosol)
   Genes: KPN_01125 or rpiA